1199191.3 (emmamglass/PATHGENN): Glycine, serine and threonine metabolism
Organism: Legionella pneumophila subsp. pneumophila str. Thunder Bay
26 reactions and 31 genes.
The model file names no subsystems; reactions are grouped by the subsystem or pathway that their identifiers have in BiGG, VMH, KEGG or MetaCyc, so a group may be only a fragment of its pathway.
The model names genes by KEGG entries, such as hsw:Hsw_PA0101. These are probably homologs, not this organism's own genes.

1. ATP:L-homoserine O-phosphotransferase, EC 2.7.1.39
   L-Homoserine + ATP → O-Phospho-L-homoserine + ADP + H+  (cytosol)
   Genes: hsw:Hsw_PA0101

2. O-Phospho-L-homoserine phospho-lyase (adding water), EC 4.2.3.1, 4.2.99.2
   H2O + O-Phospho-L-homoserine → L-Threonine + Phosphate  (cytosol)
   Genes: lpn:lpg1643

3. L-Threonine:NAD+ oxidoreductase, EC 1.1.1.103
   NAD + L-Threonine ⇌ NADH + H+ + L-2-Amino-acetoacetate  (cytosol)
   Genes: lpu:LPE509_02510

4. Acetyl-Coa:Glycine C-Acetyltransferase, EC 2.3.1.29
   Acetyl-CoA + Glycine ⇌ L-2-Amino-acetoacetate + CoA  (cytosol)
   Genes: lpu:LPE509_02511

5. L-Threonine Ammonia-Lyase (2-Oxobutanoate-Forming), EC 4.3.1.19
   L-Threonine → NH3 + 2-Oxobutyrate  (cytosol)

6. D-Serine Ammonia-Lyase, EC 4.3.1.18
   D-Serine → NH3 + Pyruvate  (cytosol)
   Genes: pts:CUJ90_02050

7. Tryptophan Synthase, EC 4.2.1.20
   L-Serine + Indoleglycerol phosphate ⇌ H2O + L-Tryptophan + Glyceraldehyde3-phosphate  (cytosol)
   Genes: lpn:lpg1305 or lpn:lpg1304

8. R09800, EC 3.5.4.44
   Ectoine + H2O ⇌ (2S)-2-acetamido-4-aminobutanoate  (cytosol)
   Genes: hgi:ABY42_16910 or htq:FRZ44_35360 or rel:REMIM1_PC00109

9. N2-acetyl-L-2,4-diaminobutanoate amidohydrolase, EC 3.5.1.-, 3.5.1.125
   (2S)-2-acetamido-4-aminobutanoate + H2O ⇌ L-2,4-Diaminobutyrate + Acetate  (cytosol)
   Genes: daa:AKL17_0185

10. choline,reduced-ferredoxin:oxygen oxidoreductase, EC 1.14.15.7
   O2 + 2 H+ + Choline + 2 Reducedferredoxin ⇌ Betaine aldehyde + 2 H2O + 2 Oxidizedferredoxin  (cytosol)
   Genes: lpu:LPE509_00879

11. Betaine-Aldehyde Dehydrogenase, EC 1.2.1.8
   H2O + NAD + Betaine aldehyde ⇌ BET + NADH + 2 H+  (cytosol)
   Genes: lpn:lpg0238

12. P-Cumic Alcohol:Nadp+ Oxidoreductase, EC 1.2.1.8
   H2O + NADP + Betaine aldehyde ⇌ NADPH + 2 H+ + BET  (cytosol)
   Genes: lpn:lpg0238

13. L-Serine Ammonia-Lyase, EC 4.2.1.13, 4.3.1.17, 4.3.1.19
   L-Serine → NH3 + Pyruvate  (cytosol)
   Genes: lpm:LP6_2208

14. 3Php Transaminase, EC 2.6.1.52
   phosphoserine + 2-Oxoglutarate ⇌ 3-Phosphonooxypyruvate + L-Glutamate  (cytosol)
   Genes: lpu:LPE509_01785

15. Phosphoglycerate Dehydrogenase, EC 1.1.1.95
   NAD + 3-Phosphoglycerate ⇌ NADH + H+ + 3-Phosphonooxypyruvate  (cytosol)
   Genes: lpn:lpg0242

16. Aminoacetone:Oxygen Oxidoreductase(Deaminating), EC 1.4.3.21, 1.4.3.4
   Aminoacetone + H2O + O2 → NH3 + H2O2 + 2-Oxopropanal  (cytosol)
   Genes: lpu:LPE509_00105

17. rxn07840, EC 1.14.11.-, 1.14.11.55
   O2 + 2-Oxoglutarate + Ectoine → 5-Hydroxyectoine + CO2 + Succinate  (cytosol)
   Genes: gai:IMCC3135_09590 or cate:C2869_05370

18. D-Glycerate Dehydrogenase, EC 1.1.1.79, 1.1.1.81
   NADP + Glycerate ⇌ Hydroxypyruvate + NADPH + H+  (cytosol)
   Genes: lpo:LPO_2958

19. D-Glycerate Dehydrogenase, EC 1.1.1.26, 1.1.1.29, 1.1.1.81
   NAD + Glycerate ⇌ NADH + H+ + Hydroxypyruvate  (cytosol)
   Genes: lpo:LPO_2958

20. Cdp-Diacylglycerol:L-Serine 3-Phosphatidyltransferase, EC 2.7.8.8
   L-Serine + CDP-diacylglycerol ⇌ CMP + H+ + ps_BS  (cytosol)
   Genes: lpu:LPE509_02745

21. 5,10-Methylenetetrahydrofolate:glycine hydroxymethyltransferase, EC 2.1.2.1
   L-Serine + Tetrahydrofolate ⇌ H2O + Glycine + 5-10-Methylenetetrahydrofolate  (cytosol)
   Genes: lph:LPV_0849

22. Glycine-Cleavage Complex (Lipoylprotein), Mitochondrial, EC 1.4.4.2
   Lipoylprotein + Glycine + H+ ⇌ S-Aminomethyldihydrolipoylprotein + CO2  (cytosol)
   Genes: lpn:lpg0116 or lpn:lpg0114

23. S-Aminomethyldihydrolipoylprotein:(6S)-Tetrahydrofolate Aminomethyltransferase (Ammonia-Forming), EC 2.1.2.10
   Tetrahydrofolate + S-Aminomethyldihydrolipoylprotein ⇌ NH3 + 5-10-Methylenetetrahydrofolate + Dihydrolipolprotein  (cytosol)
   Genes: lpn:lpg0118

24. dihydrolipoylprotein:NAD+ oxidoreductase, EC 1.8.1.4
   Dihydrolipolprotein + NAD ⇌ NADH + H+ + Lipoylprotein  (cytosol)
   Genes: crs:FQB35_02735 or lpn:lpg1502 or tfr:BR63_11035

25. Aspartate Kinase, EC 2.7.2.4
   ATP + L-Aspartate ⇌ ADP + 4-Phospho-L-aspartate  (cytosol)
   Genes: lpn:lpg1811

26. Aspartate-Semialdehyde Dehydrogenase, EC 1.2.1.11
   4-Phospho-L-aspartate + NADPH + H+ ⇌ L-Aspartate4-semialdehyde + NADP + Phosphate  (cytosol)
   Genes: lpn:lpg2302 or kci:CKCE_0405